A KEGG organism pathway
Organism: Salmonella bongori N268-08 (Prokaryotes > Bacteria > Enterobacteria > Salmonella) (part 8 of 9)
The steps and any description are KEGG's general ones. This genome's genes are matched to them by orthology.

Further reactions:
L-Gulonate <=> D-Fructuronate. L-Gulonate + NAD+ <=> D-Fructuronate + NADH + H+ (R10848, EC 1.1.1.380). Catalysed by L-gulonate 5-dehydrogenase: A464_1526.
L-Xylulose <=> L-Xylulose 1-phosphate. ATP + L-Xylulose <=> ADP + L-Xylulose 1-phosphate (R01902, EC 2.7.1.5). Catalysed by rhamnulokinase: A464_4087.
L-Xylulose 1-phosphate <=> Glycolaldehyde. L-Xylulose 1-phosphate <=> Glycerone phosphate + Glycolaldehyde (R01785, EC 4.1.2.19). Catalysed by rhamnulose-1-phosphate aldolase: A464_4085.
L-Arabinose <=> L-Ribulose (R01761, EC 5.3.1.4). Catalysed by L-arabinose isomerase: A464_93.
O-Succinyl-L-homoserine <=> 2-Oxobutanoate. O-Succinyl-L-homoserine + H2O <=> 2-Oxobutanoate + Succinate + Ammonia (R00999, EC 2.5.1.48). Catalysed by cystathionine gamma-synthase: A464_4130.
O-Succinyl-L-homoserine <=> L-Homocysteine. O-Succinyl-L-homoserine + Hydrogen sulfide <=> L-Homocysteine + Succinate (R01288, EC 2.5.1.48). Catalysed by cystathionine gamma-synthase: A464_4130.
Indolepyruvate <=> Indole-3-acetaldehyde. Indolepyruvate <=> Indole-3-acetaldehyde + CO2 (R01974, EC 4.1.1.74). Catalysed by indolepyruvate decarboxylase: A464_2540.
3-Hydroxyanthranilate <=> Cinnavalininate. 2 3-Hydroxyanthranilate + 4 Oxygen <=> Cinnavalininate + 2 Superoxide + 2 Hydrogen peroxide + 2 H+ (R02670, EC 1.11.1.21, 1.11.1.6). Catalysed by catalase: A464_1273; catalase-peroxidase: A464_4136.
Nicotinate D-ribonucleotide <=> Nicotinate. Nicotinate D-ribonucleotide + Diphosphate + ADP + Orthophosphate <=> Nicotinate + 5-Phospho-alpha-D-ribose 1-diphosphate + ATP + H2O + H+ (R01724, EC 6.3.4.21). Catalysed by nicotinate phosphoribosyltransferase: A464_930.
Nicotinate <=> Nicotinamide. Nicotinamide + H2O <=> Nicotinate + Ammonia (R01268, EC 3.5.1.19). Catalysed by nicotinamidase/pyrazinamidase: A464_1248.
Nicotinate D-ribonucleotide <=> Deamino-NAD+. Deamino-NAD+ + H2O <=> AMP + Nicotinate D-ribonucleotide (R03004, EC 3.6.1.22, 3.6.1.9). Catalysed by NAD+ diphosphatase: A464_4178; nucleoside triphosphate diphosphatase: A464_2979.
Nicotinate D-ribonucleotide <=> Nicotinate D-ribonucleoside. Nicotinate D-ribonucleotide + H2O <=> Nicotinate D-ribonucleoside + Orthophosphate (R03346, EC 3.1.3.5). Catalysed by 5'-nucleotidase: A464_640; 5'/3'-nucleotidase: A464_2946; 5'-nucleotidase / UDP-sugar diphosphatase: A464_449.
Nicotinate D-ribonucleoside <=> Nicotinate. Nicotinate D-ribonucleoside + Orthophosphate <=> Nicotinate + alpha-D-Ribose 1-phosphate + H+ (R02295, EC 2.4.2.1). Catalysed by purine-nucleoside phosphorylase: A464_4617.
NAD+ <=> NADP+. ATP + NAD+ <=> ADP + NADP+ (R00104, EC 2.7.1.23). Catalysed by NAD+ kinase: A464_2789.
NAD+ <=> NADP+. NADPH + NAD+ <=> NADP+ + NADH (R00112, EC 1.6.1.1). Catalysed by NAD(P) transhydrogenase: A464_4153.
NAD+ <=> Nicotinamide. NAD+ + Histone N6-acetyl-L-lysine + H2O <=> Nicotinamide + Histone-L-lysine + O-Acetyl-ADP-ribose + H+ (R10633, EC 2.3.1.286). Catalysed by NAD-dependent protein deacetylase/lipoamidase: A464_1159.
NAD+ <=> Nicotinamide. NAD+ + Protein N6-acetyl-L-lysine + H2O <=> Nicotinamide + Protein lysine + O-Acetyl-ADP-ribose + H+ (R10634, EC 2.3.1.286). Catalysed by NAD-dependent protein deacetylase/lipoamidase: A464_1159.
NAD+ <=> NADP+. NADPH + NAD+ + H+ <=> NADP+ + NADH + H+ (R13176, EC 7.1.1.1). Catalysed by proton-translocating NAD(P)+ transhydrogenase subunit alpha: A464_1498; proton-translocating NAD(P)+ transhydrogenase subunit beta: A464_1499.
dGDP <=> dGTP. dGTP + Pyruvate <=> dGDP + Phosphoenolpyruvate (R01858, EC 2.7.1.40). Catalysed by pyruvate kinase: A464_1411, A464_1976.
dGDP <=> dGMP. ATP + dGMP <=> ADP + dGDP (R02090, EC 2.7.4.8). Catalysed by guanylate kinase: A464_3817.
dCDP <=> dCMP. ATP + dCMP <=> ADP + dCDP (R01665, EC 2.7.4.25). Catalysed by CMP/dCMP kinase: A464_907.
2-(alpha-D-Mannosyl)-3-phosphoglycerate <=> 2-O-(alpha-D-Mannosyl)-D-glycerate. 2-(alpha-D-Mannosyl)-3-phosphoglycerate + H2O <=> 2-O-(alpha-D-Mannosyl)-D-glycerate + Orthophosphate (R05790, EC 3.1.3.70). Catalysed by mannosyl-3-phosphoglycerate phosphatase: A464_2133.
L-Alanine <=> D-Alanine (R00401, EC 5.1.1.1). Catalysed by alanine racemase: A464_1902, A464_4238.
Formate <=> CO2. Formate + NAD+ <=> H+ + CO2 + NADH (R00519, EC 1.17.1.9). Catalysed by formate dehydrogenase major subunit: A464_4075, A464_4077; formate dehydrogenase iron-sulfur subunit: A464_4074; formate dehydrogenase subunit gamma: A464_4073.
L-Citrulline <=> L-Arginine. L-Arginine + H2O <=> L-Citrulline + Ammonia (R00552, EC 3.5.3.6). Catalysed by arginine deiminase: A464_4456.
L-Arginine <=> D-Arginine (R00567, EC 5.1.1.10). Catalysed by amino-acid racemase: A464_3033.
Indole <=> L-Tryptophan. L-Serine + Indole <=> L-Tryptophan + H2O (R00674, EC 4.2.1.20). Catalysed by tryptophan synthase alpha chain: A464_1823; tryptophan synthase beta chain: A464_1822.
Pyridoxal phosphate <=> Pyridoxamine phosphate. Pyridoxamine phosphate + H2O + Oxygen <=> Pyridoxal phosphate + Ammonia + Hydrogen peroxide (R00277, EC 1.4.3.5). Catalysed by pyridoxamine 5'-phosphate oxidase: A464_1463.
Pyridoxamine phosphate <=> Pyridoxamine. ATP + Pyridoxamine <=> ADP + Pyridoxamine phosphate (R02493, EC 2.7.1.35). Catalysed by pyridoxine kinase: A464_1465, A464_2564.
D-Glucono-1,5-lactone <=> D-Glucose. D-Glucose + Ubiquinone <=> D-Glucono-1,5-lactone + Ubiquinol (R06620, EC 1.1.5.2). Catalysed by quinoprotein glucose dehydrogenase: A464_170.
D-Gluconic acid <=> 6-Phospho-D-gluconate. ATP + D-Gluconic acid <=> ADP + 6-Phospho-D-gluconate (R01737, EC 2.7.1.12). Catalysed by gluconokinase: A464_3613, A464_4475.
2-Dehydro-3-deoxy-D-gluconate <=> (4S)-4,6-Dihydroxy-2,5-dioxohexanoate. 2-Dehydro-3-deoxy-D-gluconate + NAD+ <=> (4S)-4,6-Dihydroxy-2,5-dioxohexanoate + NADH + H+ (R01542, EC 1.1.1.127). Catalysed by 2-dehydro-3-deoxy-D-gluconate 5-dehydrogenase: A464_3035.
O-Phospho-L-serine <=> L-Cysteine. O-Phospho-L-serine + Hydrogen sulfide <=> L-Cysteine + Orthophosphate (R07274, EC 2.5.1.47). Catalysed by cysteine synthase: A464_2557, A464_411.
Thiamine <=> Thiamin monophosphate. ATP + Thiamine <=> ADP + Thiamin monophosphate (R02134, EC 2.7.1.89). Catalysed by thiamine kinase: A464_1142.
Thymine <=> Thymidine. Thymidine + Orthophosphate <=> Thymine + 2-Deoxy-D-ribose 1-phosphate (R01570, EC 2.4.2.2, 2.4.2.4). Catalysed by thymidine phosphorylase: A464_4615; purine/pyrimidine-nucleoside phosphorylase: A464_348.
Thymidine <=> dTMP. ATP + Thymidine <=> ADP + dTMP (R01567, EC 2.7.1.21). Catalysed by thymidine kinase: A464_1848.
dTTP <=> dTMP. dTTP + H2O <=> dTMP + Diphosphate (R11323, EC 3.6.1.9, 3.6.1.-). Catalysed by nucleoside triphosphate diphosphatase: A464_2979; nucleoside triphosphate pyrophosphatase: A464_3450.
dTMP <=> Thymine. dTMP + H2O <=> Thymine + 2-Deoxy-D-ribose 1-phosphate (R12956, EC 3.2.2.10). Catalysed by pyrimidine/purine-5'-nucleotide nucleosidase: A464_2994.
Thymidine <=> dTMP. dTMP + H2O <=> Thymidine + Orthophosphate (R01569, EC 3.1.3.5, 3.1.3.89, 3.1.3.-). Catalysed by 5'-nucleotidase: A464_640; 5'/3'-nucleotidase: A464_2946; 5'-deoxynucleotidase: A464_2447; pyrimidine 5'-nucleotidase: A464_4606; 5'-nucleotidase / UDP-sugar diphosphatase: A464_449.
7,8-Diaminononanoate <=> 8-Amino-7-(carboxyamino)nonanoate. 7,8-Diaminononanoate + CO2 <=> 8-Amino-7-(carboxyamino)nonanoate (R12933, EC 6.3.3.3). Catalysed by dethiobiotin synthetase: A464_1508, A464_764.
3-Hydroxypimeloyl-CoA <=> 3-Oxopimeloyl-CoA. 3-Hydroxypimeloyl-CoA + NAD+ <=> 3-Oxopimeloyl-CoA + NADH + H+ (R05305, EC 1.1.1.35). Catalysed by 3-hydroxyacyl-CoA dehydrogenase / enoyl-CoA hydratase / 3-hydroxybutyryl-CoA epimerase: A464_2501; 3-hydroxyacyl-CoA dehydrogenase / enoyl-CoA hydratase / 3-hydroxybutyryl-CoA epimerase / enoyl-CoA isomerase: A464_4037.
3-Oxopimeloyl-CoA <=> Glutaryl-CoA. 3-Oxopimeloyl-CoA + CoA <=> Glutaryl-CoA + Acetyl-CoA (R05586, EC 2.3.1.16). Catalysed by acetyl-CoA acyltransferase: A464_2502, A464_4036.
Biotin <=> Biotinyl-5'-AMP. ATP + Biotin <=> Diphosphate + Biotinyl-5'-AMP (R01074, EC 6.3.4.15). Catalysed by BirA family transcriptional regulator, biotin operon repressor / biotin---[acetyl-CoA-carboxylase] ligase: A464_4160.
Biotinyl-5'-AMP <=> Holo-[carboxylase]. Biotinyl-5'-AMP + Apo-[carboxylase] <=> AMP + Holo-[carboxylase] (R05145, EC 6.3.4.15). Catalysed by BirA family transcriptional regulator, biotin operon repressor / biotin---[acetyl-CoA-carboxylase] ligase: A464_4160.
HCO3- <=> CO2. HCO3- + H+ <=> CO2 + H2O (R10092, EC 4.2.1.1). Catalysed by carbonic anhydrase: A464_172; carbonic anhydrase: A464_3463.
Starch <=> Dextrin. Starch <=> Dextrin + Maltose (R02112, EC 3.2.1.1). Catalysed by alpha-amylase: A464_3745.
Maltodextrin <=> Maltose. Maltodextrin + H2O <=> Maltose (R11262, EC 3.2.1.1). Catalysed by alpha-amylase: A464_3745.
Maltose <=> D-Glucose. Maltose + H2O <=> 2 D-Glucose (R00028, EC 3.2.1.20). Catalysed by alpha-glucosidase: A464_362, A464_805.
Maltose <=> D-Glucose. Amylose + n D-Glucose <=> n Maltose (R05196, EC 2.4.1.25). Catalysed by 4-alpha-glucanotransferase: A464_3593.
Tetrahydrobiopterin <=> 7,8-Dihydrobiopterin. Tetrahydrobiopterin + NADP+ <=> 7,8-Dihydrobiopterin + NADPH + H+ (R11765, EC 1.5.1.3). Catalysed by dihydrofolate reductase: A464_77.
O-Acetyl-L-serine <=> S-Sulfo-L-cysteine. O-Acetyl-L-serine + Thiosulfate <=> S-Sulfo-L-cysteine + Acetate (R03132, EC 2.5.1.144). Catalysed by S-sulfo-L-cysteine synthase (O-acetyl-L-serine-dependent): A464_2567.
Naringenin <=> Naringenin 7-O-beta-D-glucoside. Naringenin 7-O-beta-D-glucoside + H2O <=> Naringenin + beta-D-Glucose (R13081, EC 3.2.1.21). Catalysed by beta-glucosidase: A464_2289.
N-Acetylneuraminate <=> N-Acetyl-D-mannosamine. N-Acetylneuraminate <=> N-Acetyl-D-mannosamine + Pyruvate (R01811, EC 4.1.3.3). Catalysed by N-acetylneuraminate lyase: A464_3426.
(S)-4-Hydroxymandelonitrile <=> Dhurrin. Dhurrin + H2O <=> (S)-4-Hydroxymandelonitrile + beta-D-Glucose (R10035, EC 3.2.1.21). Catalysed by beta-glucosidase: A464_2289.
Galactosylceramide <=> Sulfatide. Sulfatide + H2O <=> Galactosylceramide + Sulfate (R04856, EC 3.1.6.1). Catalysed by arylsulfatase: A464_36.
Reduced FMN <=> Prenylated FMNH2. Dimethylallyl phosphate + Reduced FMN <=> Prenylated FMNH2 + Orthophosphate (R11225, EC 2.5.1.129). Catalysed by flavin prenyltransferase: A464_2473, A464_2939.
2-Hydroxyhepta-2,4-dienedioate <=> 2,4-Dihydroxyhept-2-enedioate. 2-Hydroxyhepta-2,4-dienedioate + H2O <=> 2,4-Dihydroxyhept-2-enedioate (R06897, EC 4.2.1.-). Catalysed by 2-oxo-hept-3-ene-1,7-dioate hydratase: A464_1045.
2-Oxohept-3-enedioate <=> 2,4-Dihydroxyhept-2-enedioate. 2-Oxohept-3-enedioate + H2O <=> 2,4-Dihydroxyhept-2-enedioate (R04132, EC 4.2.1.-). Catalysed by 2-oxo-hept-3-ene-1,7-dioate hydratase: A464_1045.
L-Ribulose 5-phosphate <=> L-Ribulose. ATP + L-Ribulose <=> ADP + L-Ribulose 5-phosphate (R02439, EC 2.7.1.16). Catalysed by L-ribulokinase: A464_94.
S-(Hydroxymethyl)glutathione <=> S-Formylglutathione. S-(Hydroxymethyl)glutathione + NAD+ <=> S-Formylglutathione + NADH + H+ (R06983, EC 1.1.1.284). Catalysed by S-(hydroxymethyl)glutathione dehydrogenase / alcohol dehydrogenase: A464_1664.
S-Formylglutathione <=> Formate. S-Formylglutathione + H2O <=> Formate + Glutathione (R00527, EC 3.1.2.12). Catalysed by S-formylglutathione hydrolase: A464_2320.
Trimethylamine <=> Trimethylamine N-oxide. Trimethylamine + 2 Ferricytochrome c + H2O <=> Trimethylamine N-oxide + 2 Ferrocytochrome c + 2 H+ (R02560, EC 1.7.2.3). Catalysed by trimethylamine-N-oxide reductase (cytochrome c): A464_3892.
Molybdoenzyme molybdenum cofactor <=> Guanylyl molybdenum cofactor. Molybdoenzyme molybdenum cofactor + GTP <=> Guanylyl molybdenum cofactor + Diphosphate (R11581, EC 2.7.7.77). Catalysed by molybdenum cofactor guanylyltransferase: A464_4043.
5-Oxoproline <=> L-Glutamate. ATP + 5-Oxoproline + 2 H2O <=> ADP + Orthophosphate + L-Glutamate (R00251, EC 3.5.2.9). Catalysed by 5-oxoprolinase (ATP-hydrolysing) subunit A: A464_680; 5-oxoprolinase (ATP-hydrolysing) subunit B: A464_678; 5-oxoprolinase (ATP-hydrolysing) subunit C: A464_679.
Propanoate <=> Propanoyl-CoA. ATP + Propanoate + CoA <=> AMP + Diphosphate + Propanoyl-CoA (R00925, EC 6.2.1.1, 6.2.1.17). Catalysed by acetyl-CoA synthetase: A464_4269; propionyl-CoA synthetase: A464_321.
Propanoate <=> Propanoyl phosphate. ATP + Propanoate <=> ADP + Propanoyl phosphate (R01353, EC 2.7.2.1, 2.7.2.15). Catalysed by acetate kinase: A464_2453; propionate kinase: A464_3326.
D-Tagatose 6-phosphate <=> D-Tagatose 1,6-bisphosphate. D-Tagatose 6-phosphate + ATP <=> D-Tagatose 1,6-bisphosphate + ADP (R03236, EC 2.7.1.11). Catalysed by 6-phosphofructokinase 1: A464_4102; 6-phosphofructokinase 2: A464_1281.
D-Tagatose 1,6-bisphosphate <=> D-Glyceraldehyde 3-phosphate. D-Tagatose 1,6-bisphosphate <=> Glycerone phosphate + D-Glyceraldehyde 3-phosphate (R01069, EC 4.1.2.40). Catalysed by tagatose 1,6-diphosphate aldolase GatY/KbaY: A464_3337; D-tagatose-1,6-bisphosphate aldolase subunit GatZ/KbaZ: A464_3338.
D-Tagatose 6-phosphate <=> D-Tagatose 1,6-bisphosphate. CTP + D-Tagatose 6-phosphate <=> CDP + D-Tagatose 1,6-bisphosphate (R03237, EC 2.7.1.11). Catalysed by 6-phosphofructokinase 1: A464_4102; 6-phosphofructokinase 2: A464_1281.
D-Tagatose 6-phosphate <=> D-Tagatose 1,6-bisphosphate. UTP + D-Tagatose 6-phosphate <=> UDP + D-Tagatose 1,6-bisphosphate (R03238, EC 2.7.1.11). Catalysed by 6-phosphofructokinase 1: A464_4102; 6-phosphofructokinase 2: A464_1281.
D-Tagatose 6-phosphate <=> D-Tagatose 1,6-bisphosphate. ITP + D-Tagatose 6-phosphate <=> IDP + D-Tagatose 1,6-bisphosphate (R03239, EC 2.7.1.11). Catalysed by 6-phosphofructokinase 1: A464_4102; 6-phosphofructokinase 2: A464_1281.
myo-Inositol 4-phosphate <=> myo-Inositol. myo-Inositol 4-phosphate + H2O <=> myo-Inositol + Orthophosphate (R01186, EC 3.1.3.25). Catalysed by myo-inositol-1(or 4)-monophosphatase: A464_2659.
Glycerone <=> Glycerol. Glycerol + NAD+ <=> Glycerone + NADH + H+ (R01034, EC 1.1.1.6). Catalysed by glycerol dehydrogenase: A464_4137.
4-Aminobutyraldehyde <=> 4-Aminobutanoate. 4-Aminobutyraldehyde + NAD+ + H2O <=> 4-Aminobutanoate + NADH + H+ (R02549, EC 1.2.1.19). Catalysed by aminobutyraldehyde dehydrogenase: A464_1629.
Putrescine <=> N-Acetylputrescine. Acetyl-CoA + Putrescine <=> CoA + N-Acetylputrescine (R01154, EC 2.3.1.57). Catalysed by diamine N-acetyltransferase: A464_1522.
Putrescine <=> 4-Aminobutyraldehyde. Putrescine + 2-Oxoglutarate <=> 4-Aminobutyraldehyde + L-Glutamate (R01155, EC 2.6.1.82). Catalysed by putrescine aminotransferase: A464_3296.
3,4-Dihydroxymandelaldehyde <=> 3,4-Dihydroxyphenylethyleneglycol. 3,4-Dihydroxyphenylethyleneglycol + NAD+ <=> 3,4-Dihydroxymandelaldehyde + NADH + H+ (R04880, EC 1.1.1.1). Catalysed by alcohol dehydrogenase: A464_4084; S-(hydroxymethyl)glutathione dehydrogenase / alcohol dehydrogenase: A464_1664; acetaldehyde dehydrogenase / alcohol dehydrogenase: A464_1847; alcohol dehydrogenase, propanol-preferring: A464_1590; alcohol dehydrogenase: A464_3753.
Creatinine <=> N-Methylhydantoin. Creatinine + H2O <=> N-Methylhydantoin + Ammonia (R02922, EC 3.5.4.21). Catalysed by cytosine/creatinine deaminase: A464_3421.
L-Glutamate 5-semialdehyde <=> L-Glutamate. L-Glutamate 5-semialdehyde + NAD+ + H2O <=> L-Glutamate + NADH + H+ (R00245, EC 1.2.1.88). Catalysed by RHH-type transcriptional regulator, proline utilization regulon repressor / proline dehydrogenase / delta 1-pyrroline-5-carboxylate dehydrogenase: A464_1062.
3'-Phosphoadenylyl sulfate <=> Adenylyl sulfate. 3'-Phosphoadenylyl sulfate + H2O <=> Adenylyl sulfate + Orthophosphate (R00508, EC 3.1.3.7). Catalysed by 3'(2'), 5'-bisphosphate nucleotidase: A464_4412.
Galactitol <=> Galactitol 1-phosphate. Galactitol + Protein N(pi)-phospho-L-histidine <=> Galactitol 1-phosphate + Protein histidine (R05570, EC 2.7.1.200). Catalysed by galactitol PTS system EIIA component: A464_1652, A464_3339; galactitol PTS system EIIB component: A464_1649, A464_3340; galactitol PTS system EIIC component: A464_1650, A464_3341.
Galactitol 1-phosphate <=> D-Tagatose 6-phosphate. Galactitol 1-phosphate + NAD+ <=> D-Tagatose 6-phosphate + NADH + H+ (R05571, EC 1.1.1.251). Catalysed by galactitol-1-phosphate 5-dehydrogenase: A464_3342.
D-Galactose <=> D-Tagatose (R13545, EC 5.3.1.4). Catalysed by L-arabinose isomerase: A464_93.
Lactose <=> alpha-D-Glucose + D-Galactose. Lactose + H2O <=> alpha-D-Glucose + D-Galactose (R01678, EC 3.2.1.23). Catalysed by beta-galactosidase: A464_322.
Raffinose <=> Sucrose. Raffinose + H2O <=> D-Galactose + Sucrose (R01103, EC 3.2.1.22). Catalysed by alpha-galactosidase: A464_4292.
Melibiose <=> D-Glucose. Melibiose + H2O <=> D-Galactose + D-Glucose (R01101, EC 3.2.1.22). Catalysed by alpha-galactosidase: A464_4292.
D-Gal alpha 1->6D-Gal alpha 1->6D-Glucose <=> D-Galactose. D-Gal alpha 1->6D-Gal alpha 1->6D-Glucose + H2O <=> D-Galactose + Melibiose (R05549, EC 3.2.1.22). Catalysed by alpha-galactosidase: A464_4292.
Raffinose <=> Stachyose. Stachyose + H2O <=> Raffinose + D-Galactose (R03634, EC 3.2.1.22). Catalysed by alpha-galactosidase: A464_4292.
sn-Glycerol 3-phosphate <=> Glycerone phosphate. sn-Glycerol 3-phosphate + NAD+ <=> Glycerone phosphate + NADH + H+ (R00842, EC 1.1.1.94). Catalysed by glycerol-3-phosphate dehydrogenase (NAD(P)+): A464_3776.
sn-Glycerol 3-phosphate <=> Glycerone phosphate. sn-Glycerol 3-phosphate + NADP+ <=> Glycerone phosphate + NADPH + H+ (R00844, EC 1.1.1.94). Catalysed by glycerol-3-phosphate dehydrogenase (NAD(P)+): A464_3776.
sn-Glycerol 3-phosphate <=> Glycerol. ATP + Glycerol <=> ADP + sn-Glycerol 3-phosphate (R00847, EC 2.7.1.30). Catalysed by glycerol kinase: A464_4115.
sn-Glycerol 3-phosphate <=> Glycerone phosphate. sn-Glycerol 3-phosphate + FAD <=> Glycerone phosphate + FADH2 (R00848, EC 1.1.5.3). Catalysed by glycerol-3-phosphate dehydrogenase: A464_2402, A464_3601; glycerol-3-phosphate dehydrogenase subunit B: A464_2403; glycerol-3-phosphate dehydrogenase subunit C: A464_2404.
sn-Glycerol 3-phosphate <=> 1-Acyl-sn-glycerol 3-phosphate. Acyl phosphate + sn-Glycerol 3-phosphate <=> 1-Acyl-sn-glycerol 3-phosphate + Orthophosphate (R12241, EC 2.3.1.275). Catalysed by acyl phosphate:glycerol-3-phosphate acyltransferase: A464_3239.
1-Organyl-2-lyso-sn-glycero-3-phosphocholine <=> 1-Radyl-2-acyl-sn-glycero-3-phosphocholine. 1-Radyl-2-acyl-sn-glycero-3-phosphocholine + H2O <=> 1-Organyl-2-lyso-sn-glycero-3-phosphocholine + Carboxylate (R07387, EC 3.1.1.4). Catalysed by phospholipase A1/A2: Phospholipase.
1,2-Diacyl-sn-glycerol <=> Phosphatidate. ATP + 1,2-Diacyl-sn-glycerol <=> ADP + Phosphatidate (R02240, EC 2.7.1.107). Catalysed by diacylglycerol kinase (ATP): A464_4227.
N-Acetyl-D-glucosamine 6-phosphate <=> D-Glucosamine 6-phosphate. N-Acetyl-D-glucosamine 6-phosphate + H2O <=> D-Glucosamine 6-phosphate + Acetate (R02059, EC 3.5.1.25). Catalysed by N-acetylglucosamine-6-phosphate deacetylase: A464_642.
N-Acetyl-D-glucosamine 6-phosphate <=> N-Acetyl-D-mannosamine 6-phosphate (R02087, EC 5.1.3.9). Catalysed by N-acylglucosamine-6-phosphate 2-epimerase: A464_3424.
N-Acetyl-D-glucosamine 6-phosphate <=> N-Acetylmuramic acid 6-phosphate. (R)-Lactate + N-Acetyl-D-glucosamine 6-phosphate <=> N-Acetylmuramic acid 6-phosphate + H2O (R08555, EC 4.2.1.126). Catalysed by N-acetylmuramic acid 6-phosphate etherase: A464_2682.
UDP-N-acetyl-beta-L-fucosamine <=> UDP-2,6-dideoxy-2-acetamidino-beta-L-galactose (R12584). Catalysed by putative aminotransferase: A464_2216.
Lactosylceramide <=> Globotriaosylceramide. H2O + Globotriaosylceramide <=> D-Galactose + Lactosylceramide (R05961, EC 3.2.1.22). Catalysed by alpha-galactosidase: A464_4292.
5-Dehydro-4-deoxy-D-glucuronate <=> (4S)-4,6-Dihydroxy-2,5-dioxohexanoate (R04383, EC 5.3.1.17). Catalysed by 4-deoxy-L-threo-5-hexosulose-uronate ketol-isomerase: A464_3036.
CDP-diacylglycerol <=> Phosphatidylglycerophosphate. CDP-diacylglycerol + sn-Glycerol 3-phosphate <=> CMP + Phosphatidylglycerophosphate (R01801, EC 2.7.8.5). Catalysed by CDP-diacylglycerol---glycerol-3-phosphate 3-phosphatidyltransferase: A464_2095.
Phosphatidylglycerophosphate <=> Phosphatidylglycerol. Phosphatidylglycerophosphate + H2O <=> Phosphatidylglycerol + Orthophosphate (R02029, EC 3.1.3.27). Catalysed by phosphatidylglycerophosphatase A: A464_379; phosphatidylglycerophosphatase B: A464_1803.
Cardiolipin <=> Phosphatidylglycerol. Phosphatidylglycerol + Phosphatidylethanolamine <=> Cardiolipin + Ethanolamine (R11062, EC 2.7.8.-). Catalysed by cardiolipin synthase C: A464_1081.
D-Glucose 6-phosphate <=> D-Glucose. ATP + D-Glucose <=> ADP + D-Glucose 6-phosphate (R00299, EC 2.7.1.2). Catalysed by glucokinase: A464_2538.
D-Glucose 6-phosphate <=> D-Fructose 6-phosphate (R00771, EC 5.3.1.9). Catalysed by glucose-6-phosphate isomerase: A464_4208.
Lactosylceramide <=> Glucosylceramide. Lactosylceramide + H2O <=> Glucosylceramide + D-Galactose (R03355, EC 3.2.1.23). Catalysed by beta-galactosidase: A464_322.
Glutathione <=> Cys-Gly. Glutathione + H2O <=> Cys-Gly + L-Glutamate (R00494, EC 3.4.19.13). Catalysed by gamma-glutamyltranspeptidase / glutathione hydrolase: A464_3624.
Cys-Gly <=> Glycine + L-Cysteine. Cys-Gly + H2O <=> L-Cysteine + Glycine (R00899, EC 3.4.11.1, 3.4.11.2, 3.4.11.23, 3.4.13.-). Catalysed by leucyl aminopeptidase: A464_4468; aminopeptidase N: A464_933; dipeptidase D: A464_274; PepB aminopeptidase: A464_2648.
Glutathione <=> (5-L-Glutamyl)-L-amino acid. Glutathione + L-Amino acid <=> Cys-Gly + (5-L-Glutamyl)-L-amino acid (R01262, EC 2.3.2.2). Catalysed by gamma-glutamyltranspeptidase / glutathione hydrolase: A464_3624.
Glutathione <=> R-S-Glutathione. RX + Glutathione <=> Halide + R-S-Glutathione (R03522, EC 2.5.1.18). Catalysed by glutathione S-transferase: A464_1466, A464_2464, A464_4261, A464_822.
R-S-Glutathione <=> R-S-Cysteinylglycine. R-S-Glutathione + H2O <=> R-S-Cysteinylglycine + L-Glutamate (R03916, EC 2.3.2.2). Catalysed by gamma-glutamyltranspeptidase / glutathione hydrolase: A464_3624.
R-S-Cysteinylglycine <=> S-Substituted L-cysteine. R-S-Cysteinylglycine + H2O <=> S-Substituted L-cysteine + Glycine (R04951, EC 3.4.11.1, 3.4.11.2, 3.4.11.23, 3.4.13.-). Catalysed by leucyl aminopeptidase: A464_4468; aminopeptidase N: A464_933; dipeptidase D: A464_274; PepB aminopeptidase: A464_2648.
Glutathione disulfide <=> Glutathione. 2 Glutathione + NADP+ <=> Glutathione disulfide + NADPH + H+ (R00115, EC 1.8.1.7). Catalysed by glutathione reductase (NADPH): A464_3675.
Glutathione <=> 5-Oxoproline + Cys-Gly. Glutathione <=> Cys-Gly + 5-Oxoproline (R11861, EC 4.3.2.7). Catalysed by glutathione-specific gamma-glutamylcyclotransferase: A464_1867.
Glutathione disulfide <=> Glutathione. Hydrogen peroxide + 2 Glutathione <=> Glutathione disulfide + 2 H2O (R00274, EC 1.11.1.9). Catalysed by glutathione peroxidase: A464_1386.
Tetrathionate <=> Thiosulfate. Tetrathionate + 2 e- <=> 2 Thiosulfate (R10150). Catalysed by tetrathionate reductase subunit A: A464_1413; tetrathionate reductase subunit B: A464_1415; tetrathionate reductase subunit C: A464_1414.
(R,R)-Tartaric acid <=> Oxaloacetate. (R,R)-Tartaric acid <=> Oxaloacetate + H2O (R00339, EC 4.2.1.32). Catalysed by L(+)-tartrate dehydratase alpha subunit: A464_3241; L(+)-tartrate dehydratase beta subunit: A464_3242.
4-Hydroxy-2-oxoglutarate <=> Glyoxylate. 4-Hydroxy-2-oxoglutarate <=> Pyruvate + Glyoxylate (R00470, EC 4.1.3.42). Catalysed by 2-dehydro-3-deoxyphosphogluconate aldolase / (4S)-4-hydroxy-2-oxoglutarate aldolase: A464_1972.
L-Asparagine <=> L-Aspartate. ATP + L-Aspartate + Ammonia <=> AMP + Diphosphate + L-Asparagine (R00483, EC 6.3.1.1). Catalysed by aspartate--ammonia ligase: A464_3944.
L-Asparagine <=> L-Aspartate. L-Asparagine + H2O <=> L-Aspartate + Ammonia (R00485, EC 3.5.1.1). Catalysed by L-asparaginase: A464_1249, A464_3128, A464_3676.
L-Asparagine <=> L-Aspartate. ATP + L-Aspartate + L-Glutamine + H2O <=> AMP + Diphosphate + L-Asparagine + L-Glutamate (R00578, EC 6.3.5.4). Catalysed by asparagine synthase (glutamine-hydrolysing): A464_638.
ITP <=> IDP. ITP + H2O <=> IDP + Orthophosphate (R00719, EC 3.6.1.73). Catalysed by inosine/xanthosine triphosphatase: A464_4627.
ITP <=> IMP. ITP + H2O <=> IMP + Diphosphate (R00720, EC 3.6.1.66). Catalysed by XTP/dITP diphosphohydrolase: A464_3125; nucleoside triphosphate diphosphatase: A464_2979.
ITP <=> IDP. ATP + IDP <=> ADP + ITP (R00722, EC 2.7.4.6). Catalysed by nucleoside-diphosphate kinase: A464_2637.
Ethanol <=> Acetaldehyde. Ethanol + NADP+ <=> Acetaldehyde + NADPH + H+ (R00746, EC 1.1.1.2). Catalysed by alcohol/geraniol dehydrogenase (NADP+): A464_4476; alcohol dehydrogenase (NADP+): A464_1420.
Ethanol <=> Acetaldehyde. Ethanol + NAD+ <=> Acetaldehyde + NADH + H+ (R00754, EC 1.1.1.1). Catalysed by alcohol dehydrogenase: A464_4084; S-(hydroxymethyl)glutathione dehydrogenase / alcohol dehydrogenase: A464_1664; acetaldehyde dehydrogenase / alcohol dehydrogenase: A464_1847; alcohol dehydrogenase, propanol-preferring: A464_1590; alcohol dehydrogenase: A464_3753.
D-Sorbitol <=> D-Fructose. D-Sorbitol + NAD+ <=> D-Fructose + NADH + H+ (R00875, EC 1.1.1.14). Catalysed by L-iditol 2-dehydrogenase: A464_1241.
D-Ribose <=> D-Ribose 5-phosphate. ATP + D-Ribose <=> ADP + D-Ribose 5-phosphate (R01051, EC 2.7.1.15). Catalysed by ribokinase: A464_1738, A464_3952.
ADP-ribose <=> D-Ribose 5-phosphate. ADP-ribose + H2O <=> AMP + D-Ribose 5-phosphate (R01054, EC 3.6.1.13, 3.6.1.-). Catalysed by ADP-ribose diphosphatase: A464_3216; ADP compounds hydrolase: A464_3571.
Butanal <=> Butanoyl-CoA. Butanal + CoA + NAD+ <=> Butanoyl-CoA + NADH + H+ (R01172, EC 1.2.1.10). Catalysed by acetaldehyde dehydrogenase / alcohol dehydrogenase: A464_1847.
2-Oxosuccinamate <=> Oxaloacetate. 2-Oxosuccinamate + H2O <=> Oxaloacetate + Ammonia (R00348, EC 3.5.1.3). Catalysed by omega-amidase: A464_267.
Acyl-[acyl-carrier protein] <=> trans-2,3-Dehydroacyl-[acyl-carrier protein]. Acyl-[acyl-carrier protein] + NADP+ <=> trans-2,3-Dehydroacyl-[acyl-carrier protein] + NADPH + H+ (R01404, EC 1.3.1.10). Catalysed by enoyl-[acyl-carrier protein] reductase I: A464_1791.
5-Methylcytosine <=> Thymine. 5-Methylcytosine + H2O <=> Thymine + Ammonia (R01411, EC 3.5.4.1). Catalysed by cytosine/creatinine deaminase: A464_3421.
D-Xylose <=> D-Xylulose (R01432, EC 5.3.1.5). Catalysed by xylose isomerase: A464_3741.
Cob(I)alamin <=> Cobamide coenzyme. ATP + Cob(I)alamin <=> Triphosphate + Cobamide coenzyme (R01492, EC 2.5.1.17). Catalysed by cob(I)alamin adenosyltransferase: A464_1815.
Deoxycytidine <=> dCMP. dCMP + H2O <=> Deoxycytidine + Orthophosphate (R01664, EC 3.1.3.5, 3.1.3.89, 3.1.3.-). Catalysed by 5'-nucleotidase: A464_640; 5'/3'-nucleotidase: A464_2946; 5'-deoxynucleotidase: A464_2447; pyrimidine 5'-nucleotidase: A464_4606; 5'-nucleotidase / UDP-sugar diphosphatase: A464_449.
Pyridoxal <=> Pyridoxamine. Pyridoxamine + H2O + Oxygen <=> Pyridoxal + Ammonia + Hydrogen peroxide (R01710, EC 1.4.3.5). Catalysed by pyridoxamine 5'-phosphate oxidase: A464_1463.
Pyridoxal <=> Pyridoxine. Pyridoxine + Oxygen <=> Pyridoxal + Hydrogen peroxide (R01711, EC 1.4.3.5). Catalysed by pyridoxamine 5'-phosphate oxidase: A464_1463.
(R)-S-Lactoylglutathione <=> (R)-Lactate. (R)-S-Lactoylglutathione + H2O <=> Glutathione + (R)-Lactate (R01736, EC 3.1.2.6). Catalysed by hydroxyacylglutathione hydrolase: A464_259, A464_925.
2-Keto-D-gluconic acid <=> D-Gluconic acid. D-Gluconic acid + NADP+ <=> 2-Keto-D-gluconic acid + NADPH + H+ (R01739, EC 1.1.1.215). Catalysed by glyoxylate/hydroxypyruvate/2-ketogluconate reductase: A464_3730.
O-Acetyl-L-homoserine <=> L-Homoserine. Acetyl-CoA + L-Homoserine <=> CoA + O-Acetyl-L-homoserine (R01776, EC 2.3.1.31). Catalysed by homoserine O-succinyltransferase/O-acetyltransferase: A464_4192.
Glutathionylspermidine <=> Spermidine + Glutathione. ATP + Glutathione + Spermidine <=> ADP + Orthophosphate + Glutathionylspermidine (R01917, EC 6.3.1.8). Catalysed by glutathionylspermidine amidase/synthetase: A464_3170.

Name of this pathway: Metabolic pathways - Salmonella bongori N268-08
KEGG pathway sbz01100
